succinate to cytochrome c oxidase via plastocyanin in an organism or community that the file does not name
Subsystem of Methanothermobacter_A_sp_ (MetabioinfomicsLab/Sanguineti_2025_code), a genome-scale metabolic model of an organism or community that the file does not name. It holds 13 reactions and 2 genes.

1. quinone reductase (rxn05747_c0), EC 1.6.5.3, 7.1.1.2
   H+ + NADH + Menaquinone 7 → NAD + mql7  (cytosol)
   Genes: mca_mca_bin_63425_contig_56926_465_1508 and mca_mca_bin_63425_contig_96780_4048_1436

2. NADH:ubiquinone oxidoreductase (rxn06108_c0), EC 1.6.5.3, 7.1.1.2
   H+ + NADH + Q → NAD + QH2  (cytosol)
   Genes: mca_mca_bin_63425_contig_56926_465_1508 and mca_mca_bin_63425_contig_96780_4048_1436

3. NADH dehydrogenase (ubiquinone-8 & 3 protons) (periplasm) (rxn08972_c0), EC 1.6.5.3, 7.1.1.2
   5 H+ [cytosol] + NADH [cytosol] + Ubiquinone-8 [cytosol] ⇌ NAD [cytosol] + 4 H+ [extracellular space] + Ubiquinol-8 [cytosol]
   Genes: mca_mca_bin_63425_contig_56926_465_1508 and mca_mca_bin_63425_contig_96780_4048_1436

4. dihydronicotinamide adenine dinucleotide-coenzyme Q reductase (rxn08975_c0), EC 1.6.5.3, 7.1.1.2
   H+ + NADH + Ubiquinone-8 → NAD + Ubiquinol-8  (cytosol)
   Genes: mca_mca_bin_63425_contig_56926_465_1508 and mca_mca_bin_63425_contig_96780_4048_1436

5. Complex I dehydrogenase (rxn09523_c0), EC 1.6.5.3, 7.1.1.2
   H+ + NADH + Ubiquinone-6 → NAD + Ubiquinol-6  (cytosol)
   Genes: mca_mca_bin_63425_contig_56926_465_1508 and mca_mca_bin_63425_contig_96780_4048_1436

6. NADH dehydrogenase (menaquinone-7 & 4 protons) (rxn13727_c0), EC 1.6.5.3, 7.1.1.2
   5 H+ [cytosol] + NADH [cytosol] + Menaquinone 7 [cytosol] → NAD [cytosol] + 4 H+ [extracellular space] + mql7 [cytosol]
   Genes: mca_mca_bin_63425_contig_56926_465_1508 and mca_mca_bin_63425_contig_96780_4048_1436

7. NADH dehydrogenase (methylmenaquinone-7 & 4 protons) (rxn13729_c0), EC 1.6.5.3, 7.1.1.2
   5 H+ [cytosol] + NADH [cytosol] + methylmenaquinone 7 [cytosol] ⇌ NAD [cytosol] + 4 H+ [extracellular space] + methymenaquinol 7 [cytosol]
   Genes: mca_mca_bin_63425_contig_56926_465_1508 and mca_mca_bin_63425_contig_96780_4048_1436

8. NADH dehydrogenase (menaquinone-8 & 0 protons) (rxn08971_c0), EC 1.6.5.3, 7.1.1.2
   H+ + NADH + Menaquinone 8 → NAD + Menaquinol 8  (cytosol)
   Genes: mca_mca_bin_63425_contig_56926_465_1508 and mca_mca_bin_63425_contig_96780_4048_1436

9. NADH dehydrogenase (menaquinone-8 & 3 protons) (periplasm) (rxn08973_c0), EC 1.6.5.3, 7.1.1.2
   NAD [cytosol] + 3 H+ [extracellular space] + Menaquinol 8 [cytosol] → 4 H+ [cytosol] + NADH [cytosol] + Menaquinone 8 [cytosol]
   Genes: mca_mca_bin_63425_contig_56926_465_1508 and mca_mca_bin_63425_contig_96780_4048_1436

10. NADH dehydrogenase (menaquinone-8 & 2 protons) (rxn10123_c0), EC 1.6.5.3, 7.1.1.2
   3 H+ [cytosol] + NADH [cytosol] + Menaquinone 8 [cytosol] → NAD [cytosol] + 2 H+ [extracellular space] + Menaquinol 8 [cytosol]
   Genes: mca_mca_bin_63425_contig_56926_465_1508 and mca_mca_bin_63425_contig_96780_4048_1436

11. NADH dehydrogenase (demethylmenaquinone-8 & 3 protons) (periplasm) (rxn08974_c0), EC 1.6.5.3, 7.1.1.2
   NAD [cytosol] + 3 H+ [extracellular space] + 2-Demethylmenaquinol 8 [cytosol] → 4 H+ [cytosol] + NADH [cytosol] + 2-Demethylmenaquinone 8 [cytosol]
   Genes: mca_mca_bin_63425_contig_56926_465_1508 and mca_mca_bin_63425_contig_96780_4048_1436

12. quinone reductase (rxn08976_c0), EC 1.6.5.3, 7.1.1.2
   H+ + NADH + 2-Demethylmenaquinone 8 → NAD + 2-Demethylmenaquinol 8  (cytosol)
   Genes: mca_mca_bin_63425_contig_56926_465_1508 and mca_mca_bin_63425_contig_96780_4048_1436

13. NADH dehydrogenase (demethylmenaquinone-8 & 2.8 protons) (rxn10124_c0), EC 1.6.5.3, 7.1.1.2
   3.8 H+ [cytosol] + NADH [cytosol] + 2-Demethylmenaquinone 8 [cytosol] → NAD [cytosol] + 2.8 H+ [extracellular space] + 2-Demethylmenaquinol 8 [cytosol]
   Genes: mca_mca_bin_63425_contig_56926_465_1508 and mca_mca_bin_63425_contig_96780_4048_1436